A KEGG organism pathway
Organism: Shigella flexneri Shi06HN006 (serotype Yv) (Prokaryotes > Bacteria > Enterobacteria > Shigella)
The steps and any description are KEGG's general ones. This genome's genes are matched to them by orthology.

Reactions:
* 3-Chloro-2-methyldienelactone => 3-Chloro-2-methylmaleylacetate. 3-Chloro-2-methyldienelactone + H2O <=> 3-Chloro-2-methylmaleylacetate (R09220, EC 3.1.1.45). Catalysed by carboxymethylenebutenolidase: SFyv_5639.
* 2-Chloro-5-methyl-cis-dienelactone => 2-Chloro-5-methylmaleylacetate. 2-Chloro-5-methyl-cis-dienelactone + H2O <=> 2-Chloro-5-methylmaleylacetate (R09222, EC 3.1.1.45). Catalysed by carboxymethylenebutenolidase: SFyv_5639.

This pathway is Toluene degradation - Shigella flexneri Shi06HN006 (serotype Yv).
KEGG pathway sfs00623
Class: Metabolism > Xenobiotics biodegradation and metabolism
